AGORA2 Staphylococcus haemolyticus JCSC1435: genome-scale metabolic model of Staphylococcus haemolyticus JCSC1435 (version 2.01)
AGORA2 reconstructs the metabolism of human-associated microbes: drafts from KBase/ModelSEED refined with the DEMETER pipeline (Heinken et al. 2023, PMID 36658342).

The model has 2184 reactions, 1825 metabolites and 845 genes. Metabolites by compartment: cytosol 1358, extracellular space 467.

Subsystems (reactions, genes):
- Transport, extracellular: 482, 135
- Exchange/demand reaction: 482, 112
- Drug metabolism: 174, 4
- Glycerophospholipid metabolism: 158, 23
- Fatty acid synthesis: 115, 9
- Cell wall biosynthesis: 72, 32
- Nucleotide interconversion: 69, 36
- Valine, leucine, and isoleucine metabolism: 34, 22
- Folate metabolism: 31, 27
- Glycolysis/gluconeogenesis: 29, 37
- Arginine and proline metabolism: 24, 24
- Pyrimidine synthesis: 24, 14
- Ubiquinone and other terpenoid-quinone biosynthesis: 23, 12
- Methionine and cysteine metabolism: 22, 25
- Pyruvate metabolism: 22, 23
- Glycine, serine, alanine, and threonine metabolism: 22, 25
- Pentose phosphate pathway: 20, 19
- Citric acid cycle: 19, 19
- Peptide metabolism: 18, 3
- Pyrimidine catabolism: 17, 11
- Starch and sucrose metabolism: 15, 8
- Aminosugar metabolism: 14, 13
- Vitamin B2 metabolism: 14, 13
- Reactions with no subsystem: 14, 29
- Thiamine metabolism: 13, 14
- CoA synthesis: 12, 12
- NAD metabolism: 12, 9
- Purine synthesis: 11, 11
- Glutamate metabolism: 11, 13
- Phenylalanine metabolism: 11, 12
- Tryptophan metabolism: 10, 14
- Vitamin B12 metabolism: 10, 7
- Heme synthesis: 10, 10
- Fructose and mannose metabolism: 10, 11
- Propanoate metabolism: 9, 8
- Purine catabolism: 9, 5
- Fatty acid oxidation: 9, 7
- Alanine and aspartate metabolism: 9, 11
- Lysine metabolism: 8, 9
- Pentose and glucuronate interconversions: 8, 8
- Sulfur metabolism: 6, 9
- Terpenoid backbone biosynthesis: 6, 3
- Squalene and cholesterol synthesis: 6, 8
- Unassigned: 6, 5
- Tyrosine metabolism: 5, 7
- Vitamin B6 metabolism: 5, 5
- Galactose metabolism: 5, 6
- Butanoate metabolism: 5, 8
- Cholesterol metabolism: 5, 5
- Glyoxylate and dicarboxylate metabolism: 5, 7
- Beta-alanine metabolism: 4, 4
- Nucleotide salvage pathway: 4, 4
- Biotin metabolism: 4, 7
- Urea cycle: 4, 4
- Tetrahydrobiopterin metabolism: 3, 2
- Naphthalene degradation: 3, 1
- Inositol phosphate metabolism: 3, 2
- ROS detoxification: 3, 7
- Polycyclic aromatic hydrocarbon degradation: 2, 1
- Oxidative phosphorylation: 2, 5
- Histidine metabolism: 2, 4
- tRNA Charging: 2, 2
- Selenoamino acid metabolism: 2, 2
- Nitrogen metabolism: 2, 1
- Plant polysaccharide degradation: 2, 2
- Benzoate degradation: 1, 1
- Aminobenzoate degradation: 1, 2
- Methane metabolism: 1, 1
- Glutathione metabolism: 1, 3
- Lipopolysaccharide biosynthesis: 1, 1
- Taurine and hypotaurine metabolism: 1, 1
- Miscellaneous: 1, 1
- Vitamin A metabolism: 1, 1
- Lipoate metabolism: 1, 2
- Zeatin biosynthesis: 1, 1
- Others: 1, 1
- Bile acid synthesis: 1, 1

Biomass reaction biomass046: 0.0079397 10-Formyltetrahydrofolate + 0.0079397 2-Demethylmenaquinone 8 + 0.0079397 5-Methyltetrahydrofolate + 0.0079397 acyl carrier protein + 0.0018061 Peptidoglycan polymer (n subunits) + 0.0079397 Adenosylcobalamin + 0.0018061 Anteisoheptadecanoyllipoteichoic acid (n=24), linked, unsubstituted + 0.0018061 Anteisoheptadecanoyllipoteichoic acid (n=24), linked, N-acetyl-D-glucosamine + 0.0018061 Anteisoheptadecanoyllipoteichoic acid (n=24), linked, D-alanine substituted + 0.0018061 Anteisoheptadecanoyllipoteichoic acid (n=24), linked, glucose substituted + 0.26756 L-alanine + 0.0079397 S-Adenosyl-L-methionine + 0.1934 L-arginine + 0.14833 L-asparagine + 0.14833 L-aspartate + 41.2914 ATP + 0.0079397 calcium(2+) + 0.0079397 Chloride + 0.0085871 cardiolipin (tetraoctadecanoyl, n-C18:0) + 0.0085871 cardiolipin (14-methyl-hexadecanoyl, anteiso-C17) + 0.0085871 cardiolipin (15-methyl-hexadecanoyl, iso-C17) + 0.0079397 Coenzyme A + 0.0079397 Co2+ + 0.026124 CTP + 0.0079397 Cu2+ + 0.056954 L-cysteine + 0.018067 dATP + 0.0088109 dCTP + 0.0088109 dGTP + DNA replication + 0.018067 dTTP + 0.0079397 Flavin adenine dinucleotide oxidized + 0.0079397 Fe2+ + 0.0079397 Fe3+ + 0.26101 L-glutamine + 0.26101 L-glutamate + 0.40933 Glycine + 0.0018061 glycerol teichoic acid (n=45), linked, unsubstituted + 0.0018061 glycerol teichoic acid (n=45), linked, D-ala substituted + 0.0018061 glycerol teichoic acid (n=45), linked, glucose substituted + 0.0079397 Reduced glutathione + 0.042403 GTP + 41.257 proton + 0.081948 L-histidine + 0.0018061 Isoheptadecanoyllipoteichoic acid (n=24), linked, unsubstituted + 0.0018061 Isoheptadecanoyllipoteichoic acid (n=24), linked, N-acetyl-D-glucosamine + 0.0018061 Isoheptadecanoyllipoteichoic acid (n=24), linked, D-alanine substituted + 0.0018061 Isoheptadecanoyllipoteichoic acid (n=24), linked, glucose substituted + 0.27043 L-isoleucine + 0.0079397 potassium + 0.34746 L-leucine + 0.3237 L-lysine + 0.1135 L-methionine + 0.0079397 magnesium + 0.0079397 Mn2+ + 0.0079397 Menaquinone 8 + 0.0079397 Nicotinamide adenine dinucleotide + 0.0079397 Nicotinamide adenine dinucleotide phosphate + 0.0085871 phosphatidylethanolamine (dioctadecanoyl, n-C18:0) + 0.0085871 Phosphatidylethanolamine (14-methyl-hexadecanoyl, anteiso-C17) + 0.0085871 Phosphatidylethanolamine (15-methyl-hexadecanoyl, iso-C17) + 0.0085871 Phosphatidylglycerol (dioctadecanoyl, n-C18:0) + 0.0085871 Phosphatidylglycerol (14-methyl-hexadecanoyl, anteiso-C17) + 0.0085871 Phosphatidylglycerol (15-methyl-hexadecanoyl, iso-C17) + 0.17619 L-phenylalanine + 0.0079397 Protoheme + 0.16103 L-proline + Protein biosynthesis + 0.0079397 Putrescine + 0.0079397 Pyridoxal 5-phosphate + 0.0079397 Ubiquinone-8 + 0.0079397 Riboflavin + RNA transcription + 0.21675 L-serine + 0.0079397 Siroheme + 0.0079397 sulfate + 0.0079397 Spermidine + 0.0018061 Stearoyllipoteichoic acid (n=24), linked, unsubstituted + 0.0018061 Stearoyllipoteichoic acid (n=24), linked, N-acetyl-D-glucosamine + 0.0018061 Stearoyllipoteichoic acid (n=24), linked, D-alanine substituted + 0.0018061 Stearoyllipoteichoic acid (n=24), linked, glucose substituted + 0.0018061 minor teichoic acid (acetylgalactosamine glucose phosphate, n=30) + 0.0079397 5,6,7,8-Tetrahydrofolate + 0.0079397 Thiamine diphosphate + 0.18684 L-threonine + 0.054496 L-tryptophan + 0.11104 L-tyrosine + 0.0018061 Undecaprenyl diphosphate + 0.028225 UTP + 0.30772 L-valine + 0.0079397 Zinc => 0.0072242 Peptidoglycan polymer (n-1 subunits) + 41.257 ADP + 0.0079397 apoprotein + Produced biomass + 0.0079397 Cobinamide + 0.0079397 5,6-Dimethylbenzimidazole + 45.354 Water + 41.2491 hydrogenphosphate + 0.1849 Diphosphate